One subsystem of P2_C10 (Mvgnu/glyclact), a genome-scale metabolic model of an organism or community that the file does not name: 182 reactions and 198 genes (part 2 of 2).
The model file names no subsystems; reactions are grouped by the subsystem or pathway that their identifiers have in BiGG, VMH, KEGG or MetaCyc, so a group may be only a fragment of its pathway.

92. Laminoribiose transport via ABC-transporter
   ATP [cytosol] + H2O [cytosol] + Laminaribiose [extracellular space] => ADP [cytosol] + H+ [cytosol] + Laminaribiose [cytosol] + Phosphate [cytosol]
   Genes: (JGCNIGKH_00480 and JGCNIGKH_00481) or (JGCNIGKH_01992 and JGCNIGKH_02438 and JGCNIGKH_03390 and JGCNIGKH_03665)

93. Tripeptide transport
   ATP [cytosol] + H2O [cytosol] + Lysine-glutamine-glycine tripeptide [extracellular space] => ADP [cytosol] + H+ [cytosol] + Lysine-glutamine-glycine tripeptide [cytosol] + Phosphate [cytosol]
   Genes: JGCNIGKH_00025

94. L lysine transport out via proton antiport reversible
   H+ [extracellular space] + L-Lysine [cytosol] => H+ [cytosol] + L-Lysine [extracellular space]
   Genes: JGCNIGKH_00600 or JGCNIGKH_02291 or JGCNIGKH_02674

95. L LACt3
   H+ [extracellular space] + L-Lactate [cytosol] => H+ [cytosol] + L-Lactate [extracellular space]
   Genes: JGCNIGKH_00237

96. MALTHPabc
   ATP [cytosol] + H2O [cytosol] + Maltoheptaose [extracellular space] => ADP [cytosol] + H+ [cytosol] + Maltoheptaose [cytosol] + Phosphate [cytosol]
   Genes: JGCNIGKH_00071 and JGCNIGKH_00288 and JGCNIGKH_00370

97. Maltohexaose transport via ABC system
   ATP [cytosol] + H2O [cytosol] + Maltohexaose [extracellular space] => ADP [cytosol] + H+ [cytosol] + Maltohexaose [cytosol] + Phosphate [cytosol]
   Genes: JGCNIGKH_00482 and JGCNIGKH_00917

98. Maltotriose transport via ABC system, EC 3.6.3
   ATP [cytosol] + H2O [cytosol] + Maltotriose [extracellular space] => ADP [cytosol] + H+ [cytosol] + Maltotriose [cytosol] + Phosphate [cytosol]
   Genes: (JGCNIGKH_00480 and JGCNIGKH_00481) or (JGCNIGKH_00480 and JGCNIGKH_02060) or (JGCNIGKH_00482 and JGCNIGKH_00917)

99. Maltose transport via ABC system, EC 3.6.3.19
   ATP [cytosol] + H2O [cytosol] + Maltose [extracellular space] => ADP [cytosol] + H+ [cytosol] + Maltose [cytosol] + Phosphate [cytosol]
   Genes: (JGCNIGKH_00480 and JGCNIGKH_00481) or (JGCNIGKH_00480 and JGCNIGKH_02060) or (JGCNIGKH_00482 and JGCNIGKH_00917) or (JGCNIGKH_00071 and JGCNIGKH_00288 and JGCNIGKH_00370) or (JGCNIGKH_00107 and JGCNIGKH_00322 and JGCNIGKH_02734) or (JGCNIGKH_00108 and JGCNIGKH_00372 and JGCNIGKH_02322) or (JGCNIGKH_00917 and JGCNIGKH_00918 and JGCNIGKH_02452) or (JGCNIGKH_00917 and JGCNIGKH_02574 and JGCNIGKH_03713) or (JGCNIGKH_00323 and JGCNIGKH_00717 and JGCNIGKH_02732 and JGCNIGKH_03496)

100. Maltose transport via PEP:Pyr PTS
   Maltose [extracellular space] + Phosphoenolpyruvate [cytosol] => Maltose 6'-phosphate [cytosol] + Pyruvate [cytosol]
   Genes: JGCNIGKH_00965 or (JGCNIGKH_00965 and JGCNIGKH_00969)

101. L malate reversible transport via proton symport
   H+ [extracellular space] + L-Malate [extracellular space] => H+ [cytosol] + L-Malate [cytosol]
   Genes: JGCNIGKH_01803

102. MAN1P transport inout via proton symport
   H+ [extracellular space] + D-Mannose 1-phosphate [extracellular space] <=> H+ [cytosol] + D-Mannose 1-phosphate [cytosol]

103. Mannobiose transport via ABC transporter
   ATP [cytosol] + H2O [cytosol] + Mannobiose (beta-1,4) [extracellular space] => ADP [cytosol] + H+ [cytosol] + Mannobiose (beta-1,4) [cytosol] + Phosphate [cytosol]
   Genes: JGCNIGKH_00849 and JGCNIGKH_01992 and JGCNIGKH_02438 and JGCNIGKH_02439

104. Mannotriose transport via ABC transporter
   ATP [cytosol] + H2O [cytosol] + Mannotriose (beta-1,4) [extracellular space] => ADP [cytosol] + H+ [cytosol] + Mannotriose (beta-1,4) [cytosol] + Phosphate [cytosol]
   Genes: JGCNIGKH_00849 and JGCNIGKH_01992 and JGCNIGKH_02438 and JGCNIGKH_02439

105. D-mannose transport via PEP:Pyr PTS
   D-Mannose [extracellular space] + Phosphoenolpyruvate [cytosol] => D-Mannose 6-phosphate [cytosol] + Pyruvate [cytosol]
   Genes: JGCNIGKH_00965 or JGCNIGKH_00966 or (JGCNIGKH_00965 and JGCNIGKH_00969)

106. Melibiose transport via ABC system (import)
   ATP [cytosol] + H2O [cytosol] + Melibiose [extracellular space] => ADP [cytosol] + H+ [cytosol] + Melibiose [cytosol] + Phosphate [cytosol]
   Genes: JGCNIGKH_00480 and JGCNIGKH_00481

107. D-methionine transport via ABC system
   ATP [cytosol] + H2O [cytosol] + D-Methionine [extracellular space] => ADP [cytosol] + H+ [cytosol] + D-Methionine [cytosol] + Phosphate [cytosol]
   Genes: JGCNIGKH_00898 or JGCNIGKH_00899 or JGCNIGKH_01031 or (JGCNIGKH_00898 and JGCNIGKH_00899 and JGCNIGKH_00900)

108. L-Methionine S-oxide transport via ABC system
   ATP [cytosol] + H2O [cytosol] + L-Methionine Sulfoxide [extracellular space] => ADP [cytosol] + H+ [cytosol] + L-Methionine Sulfoxide [cytosol] + Phosphate [cytosol]
   Genes: JGCNIGKH_00898

109. L-Methionine R-oxide transport via ABC system
   ATP [cytosol] + H2O [cytosol] + L-methionine-R-sulfoxide [extracellular space] => ADP [cytosol] + H+ [cytosol] + L-methionine-R-sulfoxide [cytosol] + Phosphate [cytosol]
   Genes: JGCNIGKH_00898

110. L methionine R oxide transport via ABC system
   ATP [cytosol] + H2O [cytosol] + L methionine R oxide [extracellular space] => ADP [cytosol] + H+ [cytosol] + L methionine R oxide [cytosol] + Phosphate [cytosol]
   Genes: JGCNIGKH_00899 or JGCNIGKH_01031

111. L methionine S oxide transport via ABC system
   ATP [cytosol] + H2O [cytosol] + L Methionine S oxide [extracellular space] => ADP [cytosol] + H+ [cytosol] + L Methionine S oxide [cytosol] + Phosphate [cytosol]
   Genes: JGCNIGKH_00899 or JGCNIGKH_01031

112. L-methionine transport via ABC system
   ATP [cytosol] + H2O [cytosol] + L-Methionine [extracellular space] => ADP [cytosol] + H+ [cytosol] + L-Methionine [cytosol] + Phosphate [cytosol]
   Genes: JGCNIGKH_00898 or JGCNIGKH_00899 or JGCNIGKH_00900 or JGCNIGKH_01031 or JGCNIGKH_03348 or (JGCNIGKH_00898 and JGCNIGKH_00899) or (JGCNIGKH_00899 and JGCNIGKH_00900) or (JGCNIGKH_00898 and JGCNIGKH_00899 and JGCNIGKH_00900)

113. Magnesium transport in/out via permease (no H+)
   Magnesium [cytosol] <=> Magnesium [extracellular space]
   Genes: JGCNIGKH_00067 or JGCNIGKH_02009 or JGCNIGKH_02746 or JGCNIGKH_02792 or JGCNIGKH_03551

114. Mannitol transport via PEP:Pyr PTS
   D-Mannitol [extracellular space] + Phosphoenolpyruvate [cytosol] => D-Mannitol 1-phosphate [cytosol] + Pyruvate [cytosol]
   Genes: JGCNIGKH_00966 or (JGCNIGKH_00963 and JGCNIGKH_00965 and JGCNIGKH_00968) or (JGCNIGKH_00964 and JGCNIGKH_00965 and JGCNIGKH_00969)

115. Methanesulfonate transport via ABC system
   ATP [cytosol] + H2O [cytosol] + Methanesulfonate [extracellular space] => ADP [cytosol] + H+ [cytosol] + Methanesulfonate [cytosol] + Phosphate [cytosol]
   Genes: JGCNIGKH_01420

116. Potassium/sodium symport system (periplasm)
   Potassium [periplasm] + Sodium [periplasm] => Potassium [cytosol] + Sodium [cytosol]
   Genes: JGCNIGKH_02798

117. Nickel transport via ABC system, EC 3.6.3.24
   ATP [cytosol] + H2O [cytosol] + Nickel [extracellular space] => ADP [cytosol] + H+ [cytosol] + Nickel [cytosol] + Phosphate [cytosol]
   Genes: (JGCNIGKH_00829 and JGCNIGKH_02687) or (JGCNIGKH_00830 and JGCNIGKH_01290 and JGCNIGKH_01969 and JGCNIGKH_01993)

118. Nitrate transport in via proton symport
   H+ [extracellular space] + Nitrate [cytosol] => H+ [cytosol] + Nitrate [extracellular space]

119. Phosphate transport via ABC system, EC 3.6.3.27
   ATP [cytosol] + H2O [cytosol] + Phosphate [extracellular space] => ADP [cytosol] + H+ [cytosol] + 2 Phosphate [cytosol]
   Genes: JGCNIGKH_00452 or JGCNIGKH_00691 or JGCNIGKH_01836 or (JGCNIGKH_00692 and JGCNIGKH_00693) or (JGCNIGKH_00692 and JGCNIGKH_00694)

120. Tripeptide Opp3 transport
   ATP [cytosol] + H2O [cytosol] + Proline-histidine-glutamine tripeptide [extracellular space] => ADP [cytosol] + H+ [cytosol] + Phosphate [cytosol] + Proline-histidine-glutamine tripeptide [cytosol]
   Genes: JGCNIGKH_00877 and JGCNIGKH_01822 and JGCNIGKH_02689

121. L-proline transport via ABC system
   ATP [cytosol] + H2O [cytosol] + L-Proline [extracellular space] => ADP [cytosol] + H+ [cytosol] + Phosphate [cytosol] + L-Proline [cytosol]
   Genes: JGCNIGKH_03348 or (JGCNIGKH_02035 and JGCNIGKH_02036) or (JGCNIGKH_02034 and JGCNIGKH_02035 and JGCNIGKH_02036) or (JGCNIGKH_02064 and JGCNIGKH_02065 and JGCNIGKH_02066 and JGCNIGKH_02067)

122. Putrescine transport via ABC system, EC 3.6.3.31
   ATP [cytosol] + H2O [cytosol] + Putrescine [extracellular space] => ADP [cytosol] + H+ [cytosol] + Phosphate [cytosol] + Putrescine [cytosol]
   Genes: JGCNIGKH_00288 or JGCNIGKH_00327 or JGCNIGKH_00777 or JGCNIGKH_02812 or (JGCNIGKH_00288 and JGCNIGKH_00778) or (JGCNIGKH_00779 and JGCNIGKH_02812) or (JGCNIGKH_00777 and JGCNIGKH_00778 and JGCNIGKH_00779) or (JGCNIGKH_00778 and JGCNIGKH_02812 and JGCNIGKH_02813)

123. Agmatine/putrescine antiporter (periplasm)
   Agmatine [periplasm] + Putrescine [cytosol] <=> Agmatine [cytosol] + Putrescine [periplasm]

124. Riboflavin transport in via proton symport
   H+ [extracellular space] + Riboflavin C17H20N4O6 [extracellular space] => H+ [cytosol] + Riboflavin C17H20N4O6 [cytosol]
   Genes: JGCNIGKH_00057

125. L-rhamnose transport (ATP-dependent)
   ATP [cytosol] + H2O [cytosol] + L-Rhamnose [extracellular space] => ADP [cytosol] + H+ [cytosol] + Phosphate [cytosol] + L-Rhamnose [cytosol]
   Genes: JGCNIGKH_01822 and JGCNIGKH_01823

126. Salicin transport via PEP:Pyr PTS
   Phosphoenolpyruvate [cytosol] + Salicin [extracellular space] => Pyruvate [cytosol] + Salicin 6-phosphate [cytosol]
   Genes: JGCNIGKH_00965 or (JGCNIGKH_00965 and JGCNIGKH_00969)

127. Tripeptide transport
   ATP [cytosol] + H2O [cytosol] + Serine-glutamine-glycine tripeptide [extracellular space] => ADP [cytosol] + H+ [cytosol] + Phosphate [cytosol] + Serine-glutamine-glycine tripeptide [cytosol]
   Genes: JGCNIGKH_00025 or (JGCNIGKH_00877 and JGCNIGKH_01822 and JGCNIGKH_02689)

128. L-serine transport via ABC system (periplasm)
   ATP [cytosol] + H2O [cytosol] + L-Serine [periplasm] => ADP [cytosol] + H+ [cytosol] + Phosphate [cytosol] + L-Serine [cytosol]
   Genes: JGCNIGKH_03001 and JGCNIGKH_03002 and JGCNIGKH_03003 and JGCNIGKH_03004 and JGCNIGKH_03005

129. L serine reversible transport via proton symport
   H+ [extracellular space] + L-Serine [extracellular space] => H+ [cytosol] + L-Serine [cytosol]
   Genes: JGCNIGKH_02358

130. SKMt2
   H+ [extracellular space] + Shikimate [extracellular space] => H+ [cytosol] + Shikimate [cytosol]
   Genes: JGCNIGKH_03134

131. Siderophore Mediated Iron Acquisition: Staphyloferrin A transport via ABC
   ATP [cytosol] + H2O [cytosol] + Iron bound extracellular staphyloferrin B [extracellular space] => ADP [cytosol] + Fe2+ [cytosol] + H+ [cytosol] + Phosphate [cytosol] + Staphyloferrin B [cytosol]
   Genes: JGCNIGKH_00456 and JGCNIGKH_03426

132. STFRNBt
   Staphyloferrin B [cytosol] => Staphyloferrin B [extracellular space]
   Genes: JGCNIGKH_03276

133. Siderophore Mediated Iron Acquisition: Staphyloferrin B transport via ABC
   ATP [cytosol] + H2O [cytosol] + Iron bound extracellular staphyloferrin A [extracellular space] => ADP [cytosol] + Fe2+ [cytosol] + H+ [cytosol] + Phosphate [cytosol] + Staphyloferrin A [cytosol]
   Genes: JGCNIGKH_03426

134. Siderophore Mediated Iron Acquisition: Staphyloferrin A export
   ATP [cytosol] + H2O [cytosol] + Staphyloferrin A [cytosol] => ADP [cytosol] + H+ [cytosol] + Phosphate [cytosol] + Staphyloferrin A [extracellular space]
   Genes: JGCNIGKH_00456 and JGCNIGKH_03426

135. STFRNAt
   Staphyloferrin A [cytosol] => Staphyloferrin A [extracellular space]
   Genes: JGCNIGKH_00151

136. Sulfate transport in via proton symport
   H+ [extracellular space] + Sulfate [extracellular space] => H+ [cytosol] + Sulfate [cytosol]
   Genes: JGCNIGKH_03675

137. Spermidine transport via ABC system, EC 3.6.3.31
   ATP [cytosol] + H2O [cytosol] + Spermidine [extracellular space] => ADP [cytosol] + H+ [cytosol] + Phosphate [cytosol] + Spermidine [cytosol]
   Genes: JGCNIGKH_00777 or JGCNIGKH_02812 or (JGCNIGKH_00288 and JGCNIGKH_00778) or (JGCNIGKH_00779 and JGCNIGKH_02812) or (JGCNIGKH_00778 and JGCNIGKH_02812 and JGCNIGKH_02813)

138. Sucrose ABC transporter (periplasm)
   ATP [cytosol] + H2O [cytosol] + Sucrose [periplasm] => ADP [cytosol] + H+ [cytosol] + Phosphate [cytosol] + Sucrose [cytosol]
   Genes: JGCNIGKH_00614 and JGCNIGKH_00615 and JGCNIGKH_00616

139. Sucrose transport via PEP:Pyr PTS
   Phosphoenolpyruvate [cytosol] + Sucrose [extracellular space] => Pyruvate [cytosol] + Sucrose 6-phosphate [cytosol]
   Genes: JGCNIGKH_00965 or JGCNIGKH_00966 or (JGCNIGKH_00965 and JGCNIGKH_00969)

140. Sulfoacetate transport via ABC system
   ATP [cytosol] + H2O [cytosol] + Sulfoacetate [extracellular space] => ADP [cytosol] + H+ [cytosol] + Phosphate [cytosol] + Sulfoacetate [cytosol]
   Genes: JGCNIGKH_01420

141. Sulfate transport via ABC system, EC 3.6.3.25
   ATP [cytosol] + H2O [cytosol] + Sulfate [extracellular space] => ADP [cytosol] + H+ [cytosol] + Phosphate [cytosol] + Sulfate [cytosol]
   Genes: JGCNIGKH_02234 or JGCNIGKH_02812 or JGCNIGKH_02813 or (JGCNIGKH_01950 and JGCNIGKH_02713)

142. Taurine transport via ABC system, EC 3.6.3.36
   ATP [cytosol] + H2O [cytosol] + Taurine [extracellular space] => ADP [cytosol] + H+ [cytosol] + Phosphate [cytosol] + Taurine [cytosol]
   Genes: JGCNIGKH_01163 or JGCNIGKH_01420 or JGCNIGKH_01421 or (JGCNIGKH_01162 and JGCNIGKH_01163)

143. Thiamine transport via ABC system
   ATP [cytosol] + H2O [cytosol] + Thiamin [extracellular space] => ADP [cytosol] + H+ [cytosol] + Phosphate [cytosol] + Thiamin [cytosol]
   Genes: JGCNIGKH_00055 or (JGCNIGKH_00055 and JGCNIGKH_03293) or (JGCNIGKH_00055 and JGCNIGKH_03294) or (JGCNIGKH_00055 and JGCNIGKH_03293 and JGCNIGKH_03294)

144. Thymine transport inout via proton symport
   H+ [extracellular space] + Thymine [extracellular space] => H+ [cytosol] + Thymine [cytosol]

145. L threonine reversible transport via proton symport
   H+ [extracellular space] + L-Threonine [extracellular space] => H+ [cytosol] + L-Threonine [cytosol]
   Genes: JGCNIGKH_00248

146. Trehalose  transport via ABC system
   ATP [cytosol] + H2O [cytosol] + Trehalose [extracellular space] => ADP [cytosol] + H+ [cytosol] + Phosphate [cytosol] + Trehalose [cytosol]
   Genes: (JGCNIGKH_00480 and JGCNIGKH_02060) or (JGCNIGKH_00071 and JGCNIGKH_00288 and JGCNIGKH_00370)

147. Trehalose transport via PEP:Pyr PTS, EC 2.7.1.69
   Phosphoenolpyruvate [cytosol] + Trehalose [extracellular space] => Pyruvate [cytosol] + Alpha,alpha'-Trehalose 6-phosphate [cytosol]
   Genes: JGCNIGKH_00965 or JGCNIGKH_00966 or (JGCNIGKH_00965 and JGCNIGKH_00969)

148. Thiosulfate transport via ABC system, EC 3.6.3.25
   ATP [cytosol] + H2O [cytosol] + Thiosulfate [extracellular space] => ADP [cytosol] + H+ [cytosol] + Phosphate [cytosol] + Thiosulfate [cytosol]
   Genes: JGCNIGKH_02813 or (JGCNIGKH_01950 and JGCNIGKH_02713)

149. Tetracyline/H+ Antiport
   H+ [extracellular space] + Tetracycline [cytosol] => H+ [cytosol] + Tetracycline [extracellular space]
   Genes: JGCNIGKH_00462

150. Uracil transport in via proton symport
   H+ [extracellular space] + Uracil [extracellular space] => H+ [cytosol] + Uracil [cytosol]
   Genes: JGCNIGKH_03358

151. L-valine transport via ABC system
   ATP [cytosol] + H2O [cytosol] + L-Valine [extracellular space] => ADP [cytosol] + H+ [cytosol] + Phosphate [cytosol] + L-Valine [cytosol]
   Genes: JGCNIGKH_03348

152. L valine reversible transport via proton symport
   H+ [extracellular space] + L-Valine [extracellular space] => H+ [cytosol] + L-Valine [cytosol]
   Genes: JGCNIGKH_00583

153. Xylotriose ABC transport
   ATP [cytosol] + H2O [cytosol] + Xylotriose [extracellular space] => ADP [cytosol] + H+ [cytosol] + Phosphate [cytosol] + Xylotriose [cytosol]
   Genes: JGCNIGKH_02439 and JGCNIGKH_03388

154. Oligo-xylan ABC transport
   ATP [cytosol] + H2O [cytosol] + Xylan (4 backbone units, 1 glcur side chain) [extracellular space] => ADP [cytosol] + H+ [cytosol] + Phosphate [cytosol] + Xylan (4 backbone units, 1 glcur side chain) [cytosol]
   Genes: (JGCNIGKH_01823 and JGCNIGKH_02688) or (JGCNIGKH_02439 and JGCNIGKH_03388)

155. Xylobiose ABC transport
   ATP [cytosol] + H2O [cytosol] + Xylobiose [extracellular space] => ADP [cytosol] + H+ [cytosol] + Phosphate [cytosol] + Xylobiose [cytosol]
   Genes: JGCNIGKH_02439 and JGCNIGKH_03388

156. D-xylose transport via ABC system
   ATP [cytosol] + H2O [cytosol] + D-Xylose [extracellular space] => ADP [cytosol] + H+ [cytosol] + Phosphate [cytosol] + D-Xylose [cytosol]
   Genes: (JGCNIGKH_01823 and JGCNIGKH_02688) or (JGCNIGKH_02439 and JGCNIGKH_03388) or (JGCNIGKH_02308 and JGCNIGKH_02882 and JGCNIGKH_02885)

157. D-xylose transport in via proton symport
   H+ [extracellular space] + D-Xylose [extracellular space] => H+ [cytosol] + D-Xylose [cytosol]
   Genes: JGCNIGKH_02464 or JGCNIGKH_03064 or JGCNIGKH_03276

158. Zinc transport via ABC system, EC 3.6.3.5
   ATP [cytosol] + H2O [cytosol] + Zinc [extracellular space] => ADP [cytosol] + H+ [cytosol] + Phosphate [cytosol] + Zinc [cytosol]
   Genes: JGCNIGKH_01084 or JGCNIGKH_03018 or (JGCNIGKH_00829 and JGCNIGKH_02687)

159. Facilitated diffusion
   Folate [extracellular space] => Folate [cytosol]
   Genes: JGCNIGKH_00057

160. Acetoin transport via ABC system
   R Acetoin [extracellular space] + ATP [cytosol] + H2O [cytosol] => R Acetoin [cytosol] + ADP [cytosol] + H+ [cytosol] + Phosphate [cytosol]
   Genes: JGCNIGKH_02846 or (JGCNIGKH_00925 and JGCNIGKH_02042 and JGCNIGKH_02847)

161. Acetoin efflux  via ABC system
   R Acetoin [cytosol] + ATP [cytosol] + H2O [cytosol] => R Acetoin [extracellular space] + ADP [cytosol] + H+ [cytosol] + Phosphate [cytosol]
   Genes: JGCNIGKH_00925 and JGCNIGKH_02042 and JGCNIGKH_02847

162. Choline transport via ABC system
   ATP [cytosol] + Choline [extracellular space] + H2O [cytosol] => ADP [cytosol] + Choline [cytosol] + H+ [cytosol] + Phosphate [cytosol]
   Genes: JGCNIGKH_02067 or JGCNIGKH_02513 or (JGCNIGKH_02064 and JGCNIGKH_02065 and JGCNIGKH_02066 and JGCNIGKH_02067)

163. T00114b
   ATP [cytosol] + Choline [cytosol] + H2O [cytosol] => ADP [cytosol] + Choline [extracellular space] + H+ [cytosol] + Phosphate [cytosol]
   Genes: JGCNIGKH_02064 and JGCNIGKH_02065 and JGCNIGKH_02066 and JGCNIGKH_02067

164. Cobalt (Co+2) transport via diffusion (extracellular to cytoplasm)
   Co2+ [cytosol] <=> Co2+ [extracellular space]
   Genes: JGCNIGKH_02009 or JGCNIGKH_02746 or JGCNIGKH_02792

165. Cobalt transport via ABC system
   ATP [cytosol] + Co2+ [extracellular space] + H2O [cytosol] => ADP [cytosol] + Co2+ [cytosol] + H+ [cytosol] + Phosphate [cytosol]
   Genes: JGCNIGKH_01312 or JGCNIGKH_01318 or (JGCNIGKH_00829 and JGCNIGKH_02687)

166. Copper transport via ABC system, EC 3.6.3.4
   ATP [cytosol] + Copper [extracellular space] + H2O [cytosol] => ADP [cytosol] + Copper [cytosol] + H+ [cytosol] + Phosphate [cytosol]
   Genes: JGCNIGKH_01929

167. Copper export via ATPase, EC 3.6.3.4
   ATP [cytosol] + Copper [cytosol] + H2O [cytosol] => ADP [cytosol] + Copper [extracellular space] + H+ [cytosol] + Phosphate [cytosol]
   Genes: JGCNIGKH_01435 or JGCNIGKH_01927 or JGCNIGKH_01929 or (JGCNIGKH_01927 and JGCNIGKH_01931)

168. Manganese transport via ABC system, EC 3.6.3.35
   ATP [cytosol] + H2O [cytosol] + Manganese [extracellular space] => ADP [cytosol] + H+ [cytosol] + Manganese [cytosol] + Phosphate [cytosol]
   Genes: JGCNIGKH_01179 or JGCNIGKH_02397

169. T0034b, EC 3.6.3.35
   ATP [cytosol] + H2O [cytosol] + Manganese [cytosol] => ADP [cytosol] + H+ [cytosol] + Manganese [extracellular space] + Phosphate [cytosol]
   Genes: JGCNIGKH_02396 and JGCNIGKH_02398

170. Mn2t
   2 H+ [extracellular space] + Manganese [cytosol] => 2 H+ [cytosol] + Manganese [extracellular space]
   Genes: JGCNIGKH_00013

171. Molybdate transport via ABC system, EC 3.6.3.29
   ATP [cytosol] + H2O [cytosol] + Molybdate [extracellular space] => ADP [cytosol] + H+ [cytosol] + Molybdate [cytosol] + Phosphate [cytosol]
   Genes: JGCNIGKH_02804 or JGCNIGKH_02813

172. T06232b, EC 3.6.3.29
   ATP [cytosol] + H2O [cytosol] + Molybdate [cytosol] => ADP [cytosol] + H+ [cytosol] + Molybdate [extracellular space] + Phosphate [cytosol]

173. D-ribose transport via ABC system, EC 3.6.3.17
   ATP [cytosol] + H2O [cytosol] + D-Ribose [extracellular space] => ADP [cytosol] + H+ [cytosol] + Phosphate [cytosol] + D-Ribose [cytosol]
   Genes: (JGCNIGKH_00814 and JGCNIGKH_02886) or (JGCNIGKH_02309 and JGCNIGKH_02618) or (JGCNIGKH_00071 and JGCNIGKH_00288 and JGCNIGKH_00370) or (JGCNIGKH_00107 and JGCNIGKH_00322 and JGCNIGKH_02734) or (JGCNIGKH_02140 and JGCNIGKH_02309 and JGCNIGKH_02618) or (JGCNIGKH_00323 and JGCNIGKH_00717 and JGCNIGKH_02732 and JGCNIGKH_03496)

174. D ribose transport out via ABC system
   ATP [cytosol] + H2O [cytosol] + D-Ribose [cytosol] => ADP [cytosol] + H+ [cytosol] + Phosphate [cytosol] + D-Ribose [extracellular space]
   Genes: JGCNIGKH_02140 and JGCNIGKH_02309 and JGCNIGKH_02618

Boundary reactions, extracellular space, both ways: 4-Hydroxy-benzyl alcohol; Chloride; 1-deoxy-D-xylulose; 3-[(3aS,4S,5R,7aS)-5-hydroxy-7a-methyl-1-oxo-octahydro-1H-indene-4-carboxylate.

Boundary reactions, cytosol, both ways: Arsenite; Benzaldehyde; Phenylethyl alcohol.

Boundary reactions, extracellular space, leaves the system: Trithionate.

Subsystem: Transport